Fatty acid biosynthesis in [Eubacterium] sp. CAG:841 (metagenomic species pangenome msp_1003)
Subsystem of Gut microbiome atlas model msp_1003, a genome-scale metabolic model of [Eubacterium] sp. CAG:841 (metagenomic species pangenome msp_1003). It holds 30 reactions.
The model file names no subsystems; reactions are grouped by the subsystem or pathway that their identifiers have in BiGG, VMH, KEGG or MetaCyc, so a group may be only a fragment of its pathway.

reaction | equation | compartment | EC | gene rule | PMID
Acetyl-CoA:carbon-dioxide ligase (ADP-forming) | ATP + Acetyl-CoA + H2CO3 ⇌ ADP + Phosphate + H+ + Malonyl-CoA | cytosol | 6.4.1.2 | - | -
Palmitate:CoA ligase (AMP-forming) | ATP + CoA + H+ + Palmitate → PPi + AMP + Palmitoyl-CoA | cytosol | 6.2.1.3 | - | -
Butyryl-[acyl-carrier protein]:malonyl-CoA | NADH + H+ + But-2-enoyl-[acyl-carrier protein] → NAD + Butyryl-ACP | cytosol | 1.3.1.9, 2.3.1.86 | - | -
Tetradecanoyl-[acyl-carrier protein]:malonyl-CoA | NADH + H+ + (2E)-Tetradecenoyl-[acp] → NAD + Myristoyl-ACP | cytosol | 1.3.1.9, 2.3.1.86 | - | -
Dodecanoyl-[acyl-carrier protein]:malonyl-CoA | NADH + H+ + (2E)-Dodecenoyl-[acp] → NAD + Dodecanoyl-ACP | cytosol | 1.3.1.9, 2.3.1.86 | - | -
Dodecanoyl-[acyl-carrier-protein] hydrolase | H2O + Dodecanoyl-ACP → H+ + ddca + ACP | cytosol | 3.1.2.21, 3.1.2.14 | - | -
Octanoyl-[acyl-carrier protein]:malonyl-CoA | NADH + H+ + (2E)-Octenoyl-[acp] → NAD + Octanoyl-ACP | cytosol | 1.3.1.9, 2.3.1.86 | - | -
fatty-acyl-ACP hydrolase | H2O + Octanoyl-ACP → H+ + octanoate + ACP | cytosol | 3.1.2.14, 3.1.2.- | - | -
Hexanoyl-[acyl-carrier protein]:malonyl-CoA | NADH + H+ + (2E)-Hexenoyl-[acp] → NAD + Hexanoyl-ACP | cytosol | 1.3.1.9, 2.3.1.86 | - | -
Decanoyl-[acyl-carrier protein]:malonyl-CoA | NADH + H+ + (2E)-Decenoyl-[acp] → NAD + Decanoyl-ACP | cytosol | 1.3.1.9, 2.3.1.86 | - | -
fatty-acyl-ACP hydrolase | H2O + Decanoyl-ACP → H+ + Decanoate + ACP | cytosol | 3.1.2.14, 3.1.2.- | - | -
Hexadecanoyl-[acyl-carrier protein]:malonyl-CoA | NADH + H+ + (2E)-Hexadecenoyl-[acp] → NAD + hexadecanoyl-acp | cytosol | 1.3.1.9, 2.3.1.86 | - | -
(3R)-3-Hydroxypalmitoyl-[acyl-carrier-protein]:NADP+ oxidoreductase | NADPH + H+ + 3-oxohexadecanoyl-acp → NADP + R-3-hydroxypalmitoyl-acyl-carrierprotein- | cytosol | 1.1.1.100, 2.3.1.85, 2.3.1.86 | - | -
(3R)-3-Hydroxyhexanoyl-[acyl-carrier-protein]:NADP+ oxidoreductase | NADPH + H+ + 3-Oxohexanoyl-[acp] → NADP + D-3-Hydroxyhexanoyl-[acp] | cytosol | 1.1.1.100, 2.3.1.85, 2.3.1.86 | - | -
(3R)-3-Hydroxydecanoyl-[acyl-carrier-protein]:NADP+ oxidoreductase | NADPH + H+ + 3-oxodecanoyl-acp → NADP + (R)-3-Hydroxydecanoyl-[acyl-carrier protein] | cytosol | 1.1.1.100, 2.3.1.85, 2.3.1.86 | - | -
(3R)-3-Hydroxybutanoyl-[acyl-carrier protein]:NADP+ oxidoreductase | NADP + (R)-3-Hydroxybutanoyl-[acyl-carrier protein] ⇌ NADPH + H+ + Acetoacetyl-ACP | cytosol | 1.1.1.100, 2.3.1.85, 2.3.1.86 | - | -
(3R)-3-Hydroxydodecanoyl-[acyl-carrier-protein]:NADP+ oxidoreductase | NADPH + H+ + 3-oxododecanoyl-acp → NADP + D-3-Hydroxydodecanoyl-[acp] | cytosol | 1.1.1.100, 2.3.1.85, 2.3.1.86 | - | -
(3R)-3-Hydroxyoctanoyl-[acyl-carrier-protein]:NADP+ oxidoreductase | NADPH + H+ + 3-oxooctanoyl-acp → NADP + (R)-3-Hydroxyoctanoyl-[acyl-carrier protein] | cytosol | 1.1.1.100, 2.3.1.85, 2.3.1.86 | - | -
(3R)-3-Hydroxytetradecanoyl-[acyl-carrier-protein]:NADP+ | NADPH + H+ + 3-oxotetradecanoyl-acp → NADP + HMA | cytosol | 1.1.1.100, 2.3.1.85, 2.3.1.86 | - | -
Tetradecanoyl-[acyl-carrier protein]:malonyl-CoA | NADPH + H+ + (2E)-Tetradecenoyl-[acp] → NADP + Myristoyl-ACP | cytosol | 1.3.1.10, 2.3.1.85 | - | -
Octanoyl-[acyl-carrier protein]:malonyl-CoA | NADPH + H+ + (2E)-Octenoyl-[acp] → NADP + Octanoyl-ACP | cytosol | 1.3.1.10, 2.3.1.85 | - | -
Butyryl-[acyl-carrier protein]:malonyl-CoA | NADPH + H+ + But-2-enoyl-[acyl-carrier protein] → NADP + Butyryl-ACP | cytosol | 1.3.1.10 | - | -
Hexadecanoyl-[acyl-carrier protein:malonyl-CoA | NADPH + H+ + (2E)-Hexadecenoyl-[acp] → NADP + hexadecanoyl-acp | cytosol | 1.3.1.10, 2.3.1.85 | - | -
Dodecanoyl-[acyl-carrier protein]: malonyl-CoA | NADPH + H+ + (2E)-Dodecenoyl-[acp] → NADP + Dodecanoyl-ACP | cytosol | 1.3.1.10, 2.3.1.85 | - | -
Decanoyl-[acyl-carrier protein]:malonyl-CoA | NADPH + H+ + (2E)-Decenoyl-[acp] → NADP + Decanoyl-ACP | cytosol | 1.3.1.10, 2.3.1.85 | - | -
Hexanoyl-[acyl-carrier protein]:oxoacyl- and enoyl-reducing and | NADPH + H+ + (2E)-Hexenoyl-[acp] → NADP + Hexanoyl-ACP | cytosol | 1.3.1.10, 2.3.1.85 | - | -
Oleoyl-[acyl-carrier-protein] hydrolase | H2O + Octadecenoyl-ACP → H+ + Oleate + ACP | cytosol | 3.1.2.14 | - | -
3oxoacyl-acp reductase (c18:0) | NADPH + H+ + 3-Oxostearoyl-[acp] → NADP + 3-Hydroxystearoyl-[acp] | cytosol | 1.1.1.100 | - | -
rxn07579 | NADH + H+ + (2E)-Octadecenoyl-[acp] → NAD + Stearoyl-[acyl-carrier protein] | cytosol | 1.3.1.- | - | -
fatty-acyl-ACP hydrolase | H2O + Octadecanoyl-ACP → H+ + ocdca + ACP | cytosol | 3.1.2.14 | - | -